One subsystem of Path2Models BMID000000142595, a genome-scale metabolic model of Streptococcus dysgalactiae subsp. equisimilis (strain ATCC 12394 / D166B): 19 reactions and 14 genes.
The model assigns no subsystems; reactions are grouped by the KEGG pathway of their KEGG reaction, so a group may be only a fragment of its pathway. Arrows are two-way because the pipeline did not curate directions.

- H(+) + L-glutamine zwitterion + ADP + phosphate <=> NH4(+) + ATP + L-glutamate in the intracellular. L-Glutamate:ammonia ligase (ADP-forming) (EC 6.3.1.2), encoded by SDE12394_09590. KEGG R00253.
- H2O + NADP(+) + L-glutamate <=> H(+) + NH4(+) + 2-oxoglutarate + NADPH in the intracellular. L-Glutamate:NADP+ oxidoreductase (deaminating) (EC 1.4.1.13, 1.4.1.2, 1.4.1.3, 1.4.1.4), encoded by SDE12394_04420. KEGG R00248.
- H2O + NAD(+) + L-glutamate <=> H(+) + NADH(2-) + NH4(+) + 2-oxoglutarate in the intracellular. L-glutamate:NAD+ oxidoreductase (deaminating) (EC 1.4.1.2, 1.4.1.3, 1.4.1.4), encoded by SDE12394_04420. KEGG R00243.
- H(+) + H(+) + NADH(2-) + (S)-1-pyrroline-5-carboxylate <=> L-proline + NAD(+) in the intracellular. L-Proline:NAD+ 5-oxidoreductase (EC 1.5.1.2, 1.5.99.8), encoded by SDE12394_00565. KEGG R01248.
- H(+) + H(+) + NADH(2-) + 1-pyrroline-3-hydroxy-5-carboxylate <=> NAD(+) + trans-4-hydroxy-L-proline zwitterion in the intracellular. trans-4-Hydroxy-L-proline:NAD+ 5-oxidoreductase (EC 1.5.1.12, 1.5.1.2), encoded by SDE12394_00565. KEGG R03291.
- H(+) + H(+) + NADPH + 1-pyrroline-3-hydroxy-5-carboxylate <=> NADP(+) + trans-4-hydroxy-L-proline zwitterion in the intracellular. trans-4-Hydroxy-L-proline:NADP+ 5-oxidoreductase (EC 1.5.1.12, 1.5.1.2), encoded by SDE12394_00565. KEGG R03293.
- H(+) + FADH2 + 1-pyrroline-3-hydroxy-5-carboxylate <=> trans-4-hydroxy-L-proline zwitterion + FAD in the intracellular. trans-4-Hydroxy-L-proline:(acceptor) oxidoreductase (EC 1.5.-.-, 1.5.1.12, 1.5.99.8), encoded by SDE12394_00565. KEGG R03295.
- 2 H(+) + (S)-1-pyrroline-5-carboxylate + NADPH <=> L-proline + NADP(+) in the intracellular. L-Proline:NADP+ 5-oxidoreductase (EC 1.5.1.2), encoded by SDE12394_00565. KEGG R01251.
- H(+) + L-gamma-glutamyl phosphate(2-) + NADPH <=> L-glutamic 5-semialdehyde zwitterion + NADP(+) + phosphate in the intracellular. L-glutamate-5-semialdehyde:NADP+ 5-oxidoreductase (phosphorylating) (EC 1.2.1.41), encoded by SDE12394_08645. KEGG R03313.
- 4 H2O + 2 L-citrulline zwitterion + 2 nitric oxide + 3 NADP(+) <=> H(+) + 4 dioxygen + 3 NADPH + 2 L-argininium(1+) in the intracellular. L-Arginine,NADPH:oxygen oxidoreductase (nitric-oxide-forming) (EC 1.14.13.165, 1.14.13.39), encoded by SDE12394_08045. KEGG R00557.
- H2O + L-argininium(1+) <=> NH4(+) + L-citrulline zwitterion in the intracellular. L-Arginine iminohydrolase (EC 3.5.3.15, 3.5.3.6), encoded by SDE12394_08045. KEGG R00552.
- H(+) + L-citrulline zwitterion + phosphate <=> L-ornithinium(1+) + carbamoyl phosphate(2-) in the intracellular. Carbamoyl-phosphate:L-ornithine carbamoyltransferase (EC 2.1.3.3), encoded by SDE12394_08035. KEGG R01398.
- 2 H(+) + carbamoyl phosphate(2-) + ADP <=> CO(2) + NH4(+) + ATP in the intracellular. ATP:carbamate phosphotransferase (EC 2.7.2.2), encoded by SDE12394_08015. KEGG R00150.
- 3 H(+) + carbamoyl phosphate(2-) + 2 ADP + phosphate <=> CO(2) + NH4(+) + H2O + 2 ATP in the intracellular. Carbon-dioxide:ammonia ligase (ADP-forming,carbamate-phosphorylating) (EC 6.3.4.16), encoded by SDE12394_08015. KEGG R00149.
- H2O + 4-guanidiniumylbutanamide(1+) <=> 4-guanidinobutanoic acid zwitterion + NH4(+) in the intracellular. 4-Guanidinobutanamide amidohydrolase (EC 3.5.1.4), encoded by SDE12394_06190. KEGG R03180.
- H2O + L-glutamine zwitterion <=> NH4(+) + L-glutamate in the intracellular. L-Glutamine amidohydrolase (EC 1.4.1.13, 1.4.7.1, 3.5.1.2, 3.5.1.38, 4.3.3.6, 6.3.5.4, 6.3.5.5), encoded by SDE12394_09590. KEGG R00256.
- ATP + L-glutamate <=> L-gamma-glutamyl phosphate(2-) + ADP in the intracellular. ATP:L-glutamate 5-phosphotransferase (EC 2.7.2.11), encoded by SDE12394_08650. KEGG R00239.
- H(+) + AH2 + (S)-1-pyrroline-5-carboxylate <=> L-proline + an oxidized electron acceptor in the intracellular. L-proline:(acceptor) oxidoreductase (EC 1.5.99.8), encoded by SDE12394_00565. KEGG R01253.
- pyruvate + glyoxylate <=> D-4-hydroxy-2-oxoglutarate in the intracellular. D-4-Hydroxy-2-oxoglutarate glyoxylate-lyase (EC 4.1.1.3, 4.1.2.14, 4.1.3.16), encoded by SDE12394_05490 or SDE12394_05525 or SDE12394_05575 or SDE12394_03505 or SDE12394_07315. KEGG R00471.

Genes: SDE12394_08015, SDE12394_04420, SDE12394_09590, SDE12394_08035, SDE12394_00565, SDE12394_05490, SDE12394_05525, SDE12394_05575, SDE12394_03505, SDE12394_07315, SDE12394_06190, SDE12394_08650, SDE12394_08645, SDE12394_08045

Subsystem: Arginine and proline metabolism